AGORA2 Helicobacter pylori CPY6081: Methane metabolism
Organism: Helicobacter pylori CPY6081
3 reactions and 2 genes.
Reactions are grouped by the subsystem they have in other AGORA2 strains.

- alpha,beta-Dihydroxyethyl-ThDP + formaldehyde ⇌ glycerone + H+ + Thiamine diphosphate in the cytoplasm. alpha,beta-Dihydroxyethyl-TPP:formaldehyde glycolaldehydetransferase, encoded by WP_001870211.1.
- formaldehyde + D-xylulose 5-phosphate(2-) ⇌ glycerone + Glyceraldehyde 3-phosphate in the cytoplasm. D-Xylulose-5-phosphate:formaldehyde glycolaldehydetransferase, encoded by WP_001870211.1.
- 5,10-Methylenetetrahydromethanopterin + NADP+ ⇌ 5,10-Methenyl-5,6,7,8-tetrahydromethanopterin + NADPH in the cytoplasm. 5,10-Methylenetetrahydromethanopterin: NADP+ Oxidoreductase, encoded by WP_001169308.1.